Cofactor and Prosthetic Group Biosynthesis in Tamlana nanhaiensis FHC16
Subsystem of EMBL GEMs Tamlana nanhaiensis FHC16, a genome-scale metabolic model of Tamlana nanhaiensis FHC16. It holds 103 reactions and 89 genes.
The model file names no subsystems; reactions are grouped by the subsystem or pathway that their identifiers have in BiGG, VMH, KEGG or MetaCyc, so a group may be only a fragment of its pathway.

reaction | equation | compartment | EC | gene rule | PMID
4-amino-4-deoxychorismate synthase | Chorismate + L-Glutamine -> 4-amino-4-deoxychorismate + L-Glutamate | cytosol | 2.6.1.85 | WP_044626375.1 and WP_044627358.1 | -
4-aminobenzoate synthase | 4-amino-4-deoxychorismate -> 4-Aminobenzoate + H+ + Pyruvate | cytosol | 4.1.3.38 | WP_044624971.1 | -
Dihydropteroate synthase | 4-Aminobenzoate + 6-hydroxymethyl-dihydropterin pyrophosphate -> Dihydropteroate + Diphosphate | cytosol | 2.5.1.15 | WP_044627406.1 | -
Dihydrofolate synthase | ATP + Dihydropteroate + L-Glutamate -> ADP + 7,8-Dihydrofolate + H+ + Phosphate | cytosol | 6.3.2.17 | WP_044627222.1 | -
Dihydrofolate reductase | 7,8-Dihydrofolate + H+ + Nicotinamide adenine dinucleotide phosphate - reduced <-> Nicotinamide adenine dinucleotide phosphate + 5,6,7,8-Tetrahydrofolate | cytosol | 1.5.1.3 | WP_044626865.1 | -
1-deoxy-D-xylulose 5-phosphate synthase | Glyceraldehyde 3-phosphate + H+ + Pyruvate -> CO2 + 1-deoxy-D-xylulose 5-phosphate | cytosol | 2.2.1.7 | WP_044627157.1 | -
Pyridoxine 5'-phosphate synthase | 1-deoxy-D-xylulose 5-phosphate + Nicotinamide adenine dinucleotide + O-Phospho-4-hydroxy-L-threonine -> CO2 + H+ + 2 H2O + Nicotinamide adenine dinucleotide - reduced + Pyridoxine 5'-phosphate + Phosphate | cytosol | - | WP_044625518.1 or WP_082048476.1 or (WP_044625518.1 and WP_044626526.1) or (WP_044626526.1 and WP_082048476.1) | -
Pyridoxine 5'-phosphate oxidase | O2 + Pyridoxine 5'-phosphate -> Hydrogen peroxide + Pyridoxal 5'-phosphate | cytosol | 1.4.3.5 | WP_044624839.1 or WP_044626117.1 | -
D-alanine transaminase | D-Alanine + Pyridoxal 5'-phosphate -> Pyridoxamine 5'-phosphate + Pyruvate | cytosol | - | WP_044626349.1 | -
Hypothetical enyme | H2O + Pyridoxamine 5'-phosphate -> Phosphate + Pyridoxamine | cytosol | 3.1.3.74 | - | -
Pyridoxamine 5'-phosphate oxidase | H2O + O2 + Pyridoxamine 5'-phosphate -> Hydrogen peroxide + Ammonium + Pyridoxal 5'-phosphate | cytosol | 1.4.3.5 | WP_044624839.1 or WP_044626117.1 | -
Alanine transaminase | L-Alanine + Pyridoxal 5'-phosphate -> Pyridoxamine 5'-phosphate + Pyruvate | cytosol | - | WP_044626349.1 | -
Thiazole phosphate synthesis | ATP + L-Cysteine + 1-deoxy-D-xylulose 5-phosphate + L-Tyrosine -> 4-Methyl-5-(2-phosphoethyl)-thiazole + L-Alanine + AMP + CO2 + H+ + H2O + Diphosphate + 4-Hydroxy-benzyl alcohol | cytosol | - | WP_044625513.1 | -
Thiamine-phosphate diphosphorylase | 2-Methyl-4-amino-5-hydroxymethylpyrimidine diphosphate + 4-Methyl-5-(2-phosphoethyl)-thiazole + H+ -> Diphosphate + Thiamin monophosphate | cytosol | 2.5.1.3 | WP_044625767.1 or WP_044625769.1 | -
Thiamine-phosphate kinase | ATP + Thiamin monophosphate -> ADP + Thiamine diphosphate | cytosol | 2.7.4.16 | WP_044626993.1 | -
2-oxoglutarate decarboxylase | 2-Oxoglutarate + H+ + Thiamine diphosphate -> CO2 + Succinate semialdehyde-thiamin diphosphate anion | cytosol | 4.1.1.71 | - | -
2-succinyl-6-hydroxy-2,4-cyclohexadiene 1-carboxylate synthase | Isochorismate + Succinate semialdehyde-thiamin diphosphate anion -> 2-Succinyl-6-hydroxy-2,4-cyclohexadiene-1-carboxylate + Pyruvate + Thiamine diphosphate | cytosol | - | WP_044624907.1 | -
O-succinylbenzoate-CoA synthase | 2-Succinyl-6-hydroxy-2,4-cyclohexadiene-1-carboxylate -> H2O + O-Succinylbenzoate | cytosol | 4.2.1.113 | - | -
O-succinylbenzoate-CoA ligase | ATP + Coenzyme A + O-Succinylbenzoate -> AMP + Diphosphate + O-Succinylbenzoyl-CoA | cytosol | 6.2.1.26 | WP_044626253.1 | -
Naphthoate synthase | O-Succinylbenzoyl-CoA -> Coenzyme A + 1,4-Dihydroxy-2-naphthoate | cytosol | 4.1.3.36 | WP_044626257.1 | -
1,4-dihydroxy-2-naphthoate octaprenyltransferase | 1,4-Dihydroxy-2-naphthoate + All-trans-Octaprenyl diphosphate -> 2-Demethylmenaquinone 8 + CO2 + H+ + Diphosphate | cytosol | - | WP_044626256.1 | -
1,4-dihydroxy-2-naphthoate octaprenyltransferase | 1,4-Dihydroxy-2-naphthoate + H+ + All-trans-Octaprenyl diphosphate -> 2-Demethylmenaquinol 8 + CO2 + Diphosphate | cytosol | 2.5.1.74 | WP_044626256.1 | -
S-adenosylmethione:2-demthylmenaquinole methyltransferase (menaquinone 8) | 2-Demethylmenaquinol 8 + S-Adenosyl-L-methionine -> S-Adenosyl-L-homocysteine + H+ + Menaquinol 8 | cytosol | 2.1.1.163 | WP_044625835.1 or WP_044627234.1 | -
Thiazole phosphate synthesis | ATP + Dehydroglycine + 1-deoxy-D-xylulose 5-phosphate + H+ + IscS with bound sulfur + Nicotinamide adenine dinucleotide phosphate - reduced -> 4-Methyl-5-(2-phosphoethyl)-thiazole + AMP + CO2 + 2 H2O + IscS sulfur acceptor protein + Nicotinamide adenine dinucleotide phosphate + Diphosphate | cytosol | - | - | -
ISC Cysteine desulfuration | L-Cysteine + IscS sulfur acceptor protein -> L-Alanine + IscS with bound sulfur | cytosol | - | WP_044626449.1 | -
Glutamyl-tRNA synthetase | ATP + L-Glutamate + TRNA (Glu) -> AMP + L-Glutamyl-tRNA(Glu) + Diphosphate | cytosol | 6.1.1.24 | WP_044625566.1 | -
Glutamyl-tRNA reductase | L-Glutamyl-tRNA(Glu) + H+ + Nicotinamide adenine dinucleotide phosphate - reduced -> L-Glutamate 1-semialdehyde + Nicotinamide adenine dinucleotide phosphate + TRNA (Glu) | cytosol | 1.2.1.70 | WP_044627526.1 | -
Glutamate-1-semialdehyde aminotransferase | L-Glutamate 1-semialdehyde <-> 5-Amino-4-oxopentanoate | cytosol | 5.4.3.8 | WP_044626659.1 | -
Porphobilinogen synthase | 2 5-Amino-4-oxopentanoate -> H+ + 2 H2O + Porphobilinogen | cytosol | 4.2.1.24 | WP_044627520.1 | -
Hydroxymethylbilane synthase | H2O + 4 Porphobilinogen -> Hydroxymethylbilane + 4 Ammonium | cytosol | 4.3.1.8 | WP_044627525.1 | -
Uroporphyrinogen-III synthase | Hydroxymethylbilane -> H2O + Uroporphyrinogen III | cytosol | 4.2.1.75 | WP_044626575.1 | -
Uroporphyrinogen methyltransferase | 2 S-Adenosyl-L-methionine + Uroporphyrinogen III -> 2 S-Adenosyl-L-homocysteine + Dihydrosirohydrochlorin + H+ | cytosol | 2.1.1.107 | WP_044626575.1 or WP_044626576.1 | -
Sirohydrochlorin dehydrogenase (NAD) | Dihydrosirohydrochlorin + Nicotinamide adenine dinucleotide -> H+ + Nicotinamide adenine dinucleotide - reduced + Sirohydrochlorin | cytosol | 1.3.1.76 | WP_044626575.1 or WP_044626576.1 | -
Sirohydrochlorin ferrochelatase | Fe2+ + Sirohydrochlorin -> 3 H+ + Siroheme | cytosol | 4.99.1.4 | WP_044626575.1 or WP_044626576.1 | -
Uroporphyrinogen decarboxylase (uroporphyrinogen III) | 4 H+ + Uroporphyrinogen III -> 4 CO2 + Coproporphyrinogen III | cytosol | 4.1.1.37 | WP_044627524.1 | -
Coproporphyrinogen oxidase (O2 required) | Coproporphyrinogen III + 2 H+ + O2 -> 2 CO2 + 2 H2O + Protoporphyrinogen IX | cytosol | 1.3.3.3 | WP_044627521.1 or WP_044627672.1 | -
Protoporphyrinogen oxidase (aerobic) | 1.5 O2 + Protoporphyrinogen IX -> 3 H2O + Protoporphyrin | cytosol | 1.3.3.4 | WP_044624963.1 or WP_044627532.1 | -
Ferrochelatase | Fe2+ + Protoporphyrin -> 2 H+ + Protoheme | cytosol | 4.99.1.1 | WP_044627530.1 | -
Heme O synthase | Farnesyl diphosphate + H2O + Protoheme -> Heme O + Diphosphate | cytosol | 2.5.1.- | WP_044626497.1 | -
Oxygen Independent coproporphyrinogen-III oxidase | 2 S-Adenosyl-L-methionine + Coproporphyrinogen III -> 2 CO2 + 2 5'-Deoxyadenosine + 2 L-Methionine + Protoporphyrinogen IX | cytosol | 1.3.99.22 | WP_044626690.1 | -
5'-deoxyadenosine nuclosidase | 5'-Deoxyadenosine + H2O -> 5'-deoxyribose + Adenine | cytosol | - | - | -
O-Phospho-4-hydroxy-L-threonine:2-oxoglutarate aminotransferase | L-Glutamate + 2-Oxo-3-hydroxy-4-phosphobutanoate <-> 2-Oxoglutarate + O-Phospho-4-hydroxy-L-threonine | cytosol | 2.6.1.52 | - | -
4-Hydroxy-L-threonine synthase | H2O + O-Phospho-4-hydroxy-L-threonine -> 4-Hydroxy-L-threonine + Phosphate | cytosol | 4.2.3.1 | WP_044626114.1 | -
4-Hydroxy-L-threonine kinase | 4-Hydroxy-L-threonine + ATP -> ADP + H+ + O-Phospho-4-hydroxy-L-threonine | cytosol | 2.7.1 | WP_044626433.1 | -
4-amino-2-methyl-5-phosphomethylpyrimidine synthetase | 5-amino-1-(5-phospho-D-ribosyl)imidazole + H2O -> 4-Amino-2-methyl-5-phosphomethylpyrimidine + 2 Formate + 4 H+ | cytosol | - | WP_044627033.1 | -
Phosphomethylpyrimidine kinase | 4-Amino-2-methyl-5-phosphomethylpyrimidine + ATP -> 2-Methyl-4-amino-5-hydroxymethylpyrimidine diphosphate + ADP | cytosol | 2.7.4.7 | WP_044625767.1 | -
4-amino-2-methyl-5-phosphomethylpyrimidine synthetase | 5-amino-1-(5-phospho-D-ribosyl)imidazole + H2O + Nicotinamide adenine dinucleotide -> 4-Amino-2-methyl-5-phosphomethylpyrimidine + 2 Formate + 3 H+ + Nicotinamide adenine dinucleotide - reduced | cytosol | - | WP_044627033.1 | -
Aspartate 1-decarboxylase | L-Aspartate + H+ -> Beta-Alanine + CO2 | cytosol | 4.1.1.15 | WP_044627345.1 or WP_044627561.1 | -
Pantothenate synthase | Beta-Alanine + ATP + (R)-Pantoate -> AMP + H+ + (R)-Pantothenate + Diphosphate | cytosol | 6.3.2.1 | WP_044627560.1 | -
Pantothenate kinase | ATP + (R)-Pantothenate -> D-4'-Phosphopantothenate + ADP + H+ | cytosol | 2.7.1.33 | WP_044624781.1 or WP_044627656.1 | -
L-aspartate oxidase | L-Aspartate + Ubiquinone-8 -> H+ + Iminoaspartate + Ubiquinol-8 | cytosol | - | - | -
Quinolinate synthase | Dihydroxyacetone phosphate + Iminoaspartate -> 2 H2O + Phosphate + Quinolinate | cytosol | 2.5.1.72 | - | -
Nicotinate-nucleotide diphosphorylase (carboxylating) | 2 H+ + 5-Phospho-alpha-D-ribose 1-diphosphate + Quinolinate -> CO2 + Nicotinate D-ribonucleotide + Diphosphate | cytosol | 2.4.2.19 | WP_044626020.1 | -
3,4-Dihydroxy-2-butanone-4-phosphate synthase | D-Ribulose 5-phosphate -> 3,4-dihydroxy-2-butanone 4-phosphate + Formate + H+ | cytosol | 4.1.99.12 | WP_044626077.1 | -
Riboflavin synthase | 4-(1-D-Ribitylamino)-5-aminouracil + 3,4-dihydroxy-2-butanone 4-phosphate -> 6,7-Dimethyl-8-(1-D-ribityl)lumazine + 2 H2O + Phosphate | cytosol | 2.5.1.78 | WP_044625519.1 or WP_044626795.1 or (WP_044625519.1 and WP_044626795.1) | -
Riboflavin synthase | 2 6,7-Dimethyl-8-(1-D-ribityl)lumazine -> 4-(1-D-Ribitylamino)-5-aminouracil + Riboflavin | cytosol | 2.5.1.9 | WP_044626795.1 or (WP_044625519.1 and WP_044626795.1) | -
Flavin reductase (NAD) | H+ + Nicotinamide adenine dinucleotide - reduced + Riboflavin -> Nicotinamide adenine dinucleotide + Reduced riboflavin | cytosol | 1.5.1.41 | WP_044625987.1 | -
Riboflavin kinase | ATP + Riboflavin -> ADP + FMN + H+ | cytosol | 2.7.1.26 | WP_044625359.1 or WP_044627212.1 | -
FMN adenylyltransferase | ATP + FMN + H+ -> Flavin adenine dinucleotide oxidized + Diphosphate | cytosol | 2.7.7.2 | WP_044625359.1 | -
Erythrose 4-phosphate dehydrogenase | D-Erythrose 4-phosphate + H2O + Nicotinamide adenine dinucleotide <-> 4-Phospho-D-erythronate + 2 H+ + Nicotinamide adenine dinucleotide - reduced | cytosol | 1.2.1.72 | WP_044625930.1 or WP_044625984.1 | -
Erythronate 4-phosphate (4per) dehydrogenase | 4-Phospho-D-erythronate + Nicotinamide adenine dinucleotide <-> H+ + Nicotinamide adenine dinucleotide - reduced + 2-Oxo-3-hydroxy-4-phosphobutanoate | cytosol | 1.1.1.290 | WP_044625351.1 | -
FAD reductase | Flavin adenine dinucleotide oxidized + H+ + Nicotinamide adenine dinucleotide - reduced -> Flavin adenine dinucleotide reduced + Nicotinamide adenine dinucleotide | cytosol | 1.5.1.45 | WP_044626055.1 | -
GDP diphosphokinase | ATP + GDP -> AMP + H+ + Guanosine 3',5'-bis(diphosphate) | cytosol | 2.7.6.5 | WP_044626014.1 | -
Guanosine-3',5'-bis(diphosphate) 3'-diphosphatase | H2O + Guanosine 3',5'-bis(diphosphate) -> GDP + Diphosphate | cytosol | 3.1.7.2 | WP_044626003.1 or WP_044626014.1 | -
Glutathione oxidoreductase | Oxidized glutathione + H+ + Nicotinamide adenine dinucleotide phosphate - reduced <-> 2 Reduced glutathione + Nicotinamide adenine dinucleotide phosphate | cytosol | 1.8.1.7 | - | -
Glutathione hydralase (periplasmic) | Reduced glutathione + H2O -> Cys-Gly + L-Glutamate | periplasm | 3.4.19, 3.4.19.13 | WP_044624855.1 | -
GTP cyclohydrolase I | GTP + H2O -> 2-Amino-4-hydroxy-6-(erythro-1,2,3-trihydroxypropyl)dihydropteridine triphosphate + Formate + H+ | cytosol | 3.5.4.16 | WP_044625161.1 or WP_044626286.1 | -
Dihydroneopterin triphosphate pyrophosphatase | 2-Amino-4-hydroxy-6-(erythro-1,2,3-trihydroxypropyl)dihydropteridine triphosphate + H2O -> Dihydroneopterin monophosphate + H+ + Diphosphate | cytosol | 3.6.1.67 | WP_044625696.1 or WP_044625818.1 or WP_044627131.1 | -
Dihydroneopterin monophosphate dephosphorylase | Dihydroneopterin monophosphate + H2O -> Dihydroneopterin + Phosphate | cytosol | 3.6.1.- | WP_044625696.1 or WP_044625818.1 | -
Dihydroneopterin aldolase reversible | Dihydroneopterin <-> 6-hydroxymethyl dihydropterin + Glycolaldehyde | cytosol | 4.1.2.25 | WP_044625557.1 or WP_044627253.1 | -
6-hydroxymethyl-dihydropterin pyrophosphokinase | 6-hydroxymethyl dihydropterin + ATP -> 6-hydroxymethyl-dihydropterin pyrophosphate + AMP + H+ | cytosol | 2.7.6.3 | - | -
GTP cyclohydrolase II (25drapp) | GTP + 3 H2O -> 2,5-Diamino-6-(ribosylamino)-4-(3H)-pyrimidinone 5'-phosphate + Formate + 2 H+ + Diphosphate | cytosol | 3.5.4.25 | WP_044626077.1 | -
Diaminohydroxyphosphoribosylaminopryrimidine deaminase (25drapp) | 2,5-Diamino-6-(ribosylamino)-4-(3H)-pyrimidinone 5'-phosphate + H+ + H2O -> 5-Amino-6-(5'-phosphoribosylamino)uracil + Ammonium | cytosol | 3.5.4.26 | WP_044624964.1 | -
5-amino-6-(5-phosphoribosylamino)uracil reductase | 5-Amino-6-(5'-phosphoribosylamino)uracil + H+ + Nicotinamide adenine dinucleotide phosphate - reduced -> 5-Amino-6-(5'-phosphoribitylamino)uracil + Nicotinamide adenine dinucleotide phosphate | cytosol | 1.1.1.193 | WP_044624964.1 or (WP_044625519.1 and WP_044626795.1) | -
Pyrimidine phosphatase | 5-Amino-6-(5'-phosphoribitylamino)uracil + H2O -> 4-(1-D-Ribitylamino)-5-aminouracil + Phosphate | cytosol | 3.1.3.- | WP_044625519.1 and WP_044626795.1 | -
GTP diphosphokinase | ATP + GTP -> AMP + Guanosine 3'-diphosphate 5'-triphosphate + H+ | cytosol | 2.7.6.5 | WP_044626014.1 or WP_082048559.1 | -
Guanosine 3'-diphosphate 5'-triphosphate 3'-diphosphatase | Guanosine 3'-diphosphate 5'-triphosphate + H2O -> GTP + Diphosphate | cytosol | 3.1.7.2 | WP_044626003.1 or WP_044626014.1 | -
Hydroxyethylthiazole kinase | 4-Methyl-5-(2-hydroxyethyl)-thiazole + ATP -> 4-Methyl-5-(2-phosphoethyl)-thiazole + ADP + H+ | cytosol | 2.7.1.50 | WP_044626055.1 | -
Hydroxymethylpyrimidine kinase (ATP) | 4-Amino-5-hydroxymethyl-2-methylpyrimidine + ATP -> 4-Amino-2-methyl-5-phosphomethylpyrimidine + ADP + H+ | cytosol | 2.7.1.49 | WP_044625767.1 | -
Isochorismate synthase | Chorismate <-> Isochorismate | cytosol | 5.4.4.2 | WP_044624913.1 | -
Isochorismatase | H2O + Isochorismate -> 2,3-Dihydro-2,3-dihydroxybenzoate + Pyruvate | cytosol | 3.3.2.1 | - | -
2,3-dihydro-2,3-dihydroxybenzoate dehydrogenase | 2,3-Dihydro-2,3-dihydroxybenzoate + Nicotinamide adenine dinucleotide <-> 2,3-Dihydroxybenzoate + H+ + Nicotinamide adenine dinucleotide - reduced | cytosol | 1.3.1.28 | - | -
2,3-dihydroxybenzoate adenylate synthase | 2,3-Dihydroxybenzoate + ATP -> (2,3-Dihydroxybenzoyl)adenylate + Diphosphate | cytosol | 2.7.7.58 | - | -
Enterochelin synthase | 3 (2,3-Dihydroxybenzoyl)adenylate + 3 L-seryl-AMP -> 6 AMP + Enterochelin + 9 H+ | cytosol | - | - | -
Isopentenyl-diphosphate D-isomerase | Isopentenyl diphosphate <-> Dimethylallyl diphosphate | cytosol | 5.3.3.2 | WP_044624820.1 or WP_044625868.1 | -
Dimethylallyltranstransferase | Dimethylallyl diphosphate + Isopentenyl diphosphate -> Geranyl diphosphate + Diphosphate | cytosol | 2.5.1.1 | WP_044626603.1 or WP_044627093.1 | -
Geranyltranstransferase | Geranyl diphosphate + Isopentenyl diphosphate -> Farnesyl diphosphate + Diphosphate | cytosol | 2.5.1.10 | WP_044625030.1 or WP_044626603.1 or WP_044627093.1 | -
Octaprenyl pyrophosphate synthase | Farnesyl diphosphate + 5 Isopentenyl diphosphate -> All-trans-Octaprenyl diphosphate + 5 Diphosphate | cytosol | 2.5.1.90 | WP_044626603.1 | -
Undecaprenyl diphosphate synthase | Farnesyl diphosphate + 8 Isopentenyl diphosphate -> 8 Diphosphate + Undecaprenyl diphosphate | cytosol | 2.5.1, 2.5.1.31, 2.5.1. | WP_044626522.1 | -
3-methyl-2-oxobutanoate hydroxymethyltransferase | 3-Methyl-2-oxobutanoate + H2O + 5,10-Methylenetetrahydrofolate -> 2-Dehydropantoate + 5,6,7,8-Tetrahydrofolate | cytosol | 2.1.2.11 | WP_044624933.1 | -
2-dehydropantoate 2-reductase | 2-Dehydropantoate + H+ + Nicotinamide adenine dinucleotide phosphate - reduced -> Nicotinamide adenine dinucleotide phosphate + (R)-Pantoate | cytosol | 1.1.1.169 | WP_044626551.1 | -
NAD diphosphatase | H2O + Nicotinamide adenine dinucleotide -> AMP + 2 H+ + NMN | cytosol | 3.6.1.9 | WP_044624962.1 | -
Nicotinamide-nucleotide adenylyltransferase | ATP + H+ + NMN -> Nicotinamide adenine dinucleotide + Diphosphate | cytosol | 2.7.7.18 | WP_044625406.1 or WP_044627029.1 | -
NAD kinase | ATP + Nicotinamide adenine dinucleotide -> ADP + H+ + Nicotinamide adenine dinucleotide phosphate | cytosol | 2.7.1.23 | WP_044626524.1 | -
NAD synthase (nh3) | ATP + Deamino-NAD+ + Ammonium -> AMP + H+ + Nicotinamide adenine dinucleotide + Diphosphate | cytosol | 6.3.1.5 | WP_044627738.1 | -
Nicotinamidase | H2O + Nicotinamide -> Nicotinate + Ammonium | cytosol | 3.5.1.19 | - | -
Phosphopantothenoylcysteine decarboxylase | N-((R)-4-Phosphopantothenoyl)-L-cysteine + H+ -> CO2 + Pantetheine 4'-phosphate | cytosol | 4.1.1.36 | WP_044624953.1 | -
Pantetheine-phosphate adenylyltransferase | ATP + H+ + Pantetheine 4'-phosphate -> Dephospho-CoA + Diphosphate | cytosol | 2.7.7.3 | WP_044626906.1 | -
Dephospho-CoA kinase | ATP + Dephospho-CoA -> ADP + Coenzyme A + H+ | cytosol | 2.7.1.24 | WP_044624947.1 | -
Pyridoxal kinase | ATP + Pyridoxal -> ADP + H+ + Pyridoxal 5'-phosphate | cytosol | 2.7.1.35 | - | -
Ribosylnicotinamide kinase | ATP + N Ribosylnicotinamide C11H15N2O5 -> ADP + H+ + NMN | cytosol | 2.7.1.22 | WP_044627029.1 | -
(L-seryl)adenylate synthase | ATP + H+ + L-Serine <-> Diphosphate + L-seryl-AMP | cytosol | - | WP_044626034.1 | -
Tyrosine lyase | S-Adenosyl-L-methionine + Nicotinamide adenine dinucleotide phosphate - reduced + L-Tyrosine -> P-Cresol + 5'-Deoxyadenosine + Dehydroglycine + H+ + L-Methionine + Nicotinamide adenine dinucleotide phosphate | cytosol | 4.1.99.19 | WP_044627036.1 | -

Genes: WP_044626433.1, WP_044626114.1, WP_044624971.1, WP_044626375.1, WP_044627358.1, WP_044626349.1, WP_044625835.1, WP_044627234.1, WP_044627033.1, WP_044624964.1, WP_044625519.1, WP_044626795.1, WP_044627345.1, WP_044627561.1, WP_044627521.1, WP_044627672.1, WP_044626690.1, WP_044626077.1, WP_044626865.1, WP_044627222.1, WP_044626256.1, WP_044625557.1, WP_044627253.1, WP_044627406.1, WP_044626603.1, WP_044627093.1, WP_044625696.1, WP_044625818.1, WP_044627131.1, WP_044624947.1, WP_044626551.1, WP_044627157.1, WP_044625930.1, WP_044625984.1, WP_044626055.1, WP_044627530.1, WP_044625987.1, WP_044625359.1, WP_044626659.1, WP_044626014.1, WP_044626003.1, WP_044627526.1, WP_044625566.1, WP_044625030.1, WP_044624855.1, WP_044625161.1, WP_044626286.1, WP_082048559.1, WP_044626497.1, WP_044627525.1, WP_044625767.1, WP_044624913.1, WP_044626449.1, WP_044624820.1, WP_044625868.1, WP_044624933.1, WP_044624962.1, WP_044626524.1, WP_044627738.1, WP_044625406.1, WP_044627029.1, WP_044626020.1, WP_044626257.1, WP_044627560.1, WP_044624839.1, WP_044626117.1, WP_044625518.1, WP_082048476.1, WP_044626526.1, WP_044625351.1, WP_044624781.1, WP_044627656.1, WP_044627520.1, WP_044624953.1, WP_044624963.1, WP_044627532.1, WP_044626906.1, WP_044627212.1, WP_044626034.1, WP_044624907.1, WP_044626575.1, WP_044626576.1, WP_044626253.1, WP_044625513.1, WP_044626993.1, WP_044625769.1, WP_044627036.1, WP_044626522.1, WP_044627524.1